Propanoate metabolism in Klebsiella pneumoniae UHKPC40
Subsystem of AGORA2 Klebsiella pneumoniae UHKPC40, a genome-scale metabolic model of Klebsiella pneumoniae UHKPC40, version 2.01. It holds 15 reactions and 44 genes.
Reactions are grouped by the subsystem they have in other AGORA2 strains.

1. S Propane 1 2 diol dehydratase (12PPDSDH), EC 4.2.1.28
   (S)-propane-1,2-diol → H2O + Propanal  (cytoplasm)
   Genes: HK46_RS13850 or HK46_RS19000 or WP_002915744.1 or WP_002917676.1 or HK46_RS13860 or HK46_RS18990 or WP_002915750.1 or HK46_RS13855 or WP_002915746.1 or HK46_RS18995

2. 1,3-propanediol dehydrogenase (13PPDH), EC 1.1.1.202
   3-Hydroxypropanal + H+ + NADH → Propane-1,3-diol + NAD+  (cytoplasm)

3. 2-Hydroxybutyrate:NAD+ Oxidoreductase (2HBO), EC 1.1.1.27
   2-Hydroxybutyrate + NAD+ ⇌ 2-Oxobutanoate + H+ + NADH  (cytoplasm)
   Genes: HK46_RS09335 or HK46_RS06470 or WP_002904491.1 or HK46_RS23340

4. 2-Oxobutanoate formate lyase (OBTFL), EC 2.3.1.54
   2-Oxobutanoate + CoA → Formate + Propanoyl-CoA  (cytoplasm)
   Genes: HK46_RS01095 or HK46_RS22930 or HK46_RS25975 or HK46_RS10895

5. 2-Methylcitrate Synthase (MCITS), EC 2.3.3.5
   H2O + Oxaloacetate + Propanoyl-CoA → 2-methylcitrate(3-) + CoA + H+  (cytoplasm)
   Genes: HK46_RS14100

6. Propanoyl-CoA:FAD 2,3-oxidoreductase (PPCOAOc)
   FAD + Propanoyl-CoA ⇌ FADH2 + acryloyl-CoA(4-)  (cytoplasm)
   Genes: HK46_RS22260 or WP_004151338.1 or HK46_RS22270

7. Phosphate acetyltransferase (PTA2), EC 2.3.1.8
   phosphate + Propanoyl-CoA → CoA + Propanoyl phosphate  (cytoplasm)
   Genes: WP_002913722.1 or WP_002913196.1 or HK46_RS25015

8. Propionate kinase (PPAKr), EC 2.7.2.1
   ADP + Propanoyl phosphate ⇌ ATP + Propionate  (cytoplasm)
   Genes: HK46_RS25970 or HK46_RS25020 or WP_002913195.1 or WP_002915859.1 or HK46_RS25970 or HK46_RS18915 or HK46_RS25970 or WP_002915859.1

9. Acetate Coenzyme A Ligase (ADP-Forming) (ACCOAL), EC 6.2.1.13
   ATP + CoA + Propionate → ADP + phosphate + Propanoyl-CoA  (cytoplasm)
   Genes: (HK46_RS24375 or WP_002885145.1) and unknown gene

10. S 2 Methyl 3 oxopropanoyl CoA pyruvate carboxyltransferase (PYRCT)
   (S)-methylmalonyl-CoA(5-) + Pyruvate ⇌ Oxaloacetate + Propanoyl-CoA  (cytoplasm)
   Genes: WP_002886928.1 or HK46_RS19965

11. Malonyl CoA pyruvate carboxytransferase (MALCOAPYRCT)
   Malonyl-CoA + Pyruvate ⇌ Acetyl-CoA + Oxaloacetate  (cytoplasm)
   Genes: WP_002886928.1 or HK46_RS19965

12. 3-Hydroxypropionate Dehydrogenase (3HPPD), EC 1.1.1.59
   3-hydroxypropionate + NAD+ ⇌ H+ + 3-oxopropanoate + NADH  (cytoplasm)
   Genes: HK46_RS11770

13. 3-Oxopropanoate:NADP+ oxidoreductase (decarboxylating, CoA-acetylating) (MMSAD5)
   CoA + 3-oxopropanoate + NADP+ ⇌ H+ + Malonyl-CoA + NADPH  (cytoplasm)
   Genes: HK46_RS15160 or HK46_RS20365 or WP_002905425.1 or WP_002920570.1 or WP_002913227.1

14. Acetoacetyl Coenzyme A:Acetate Coa-Transferase (AACOAT), EC 6.2.1.16
   Acetoacetate + ATP + CoA → Acetoacetyl-CoA + AMP + Diphosphate  (cytoplasm)
   Genes: unknown gene and (HK46_RS25815 or WP_004150815.1 or WP_002910904.1)

15. methylmalonyl-CoA epimerase (MME), EC 5.1.99.1
   (R)-methylmalonyl-CoA(5-) ⇌ (S)-methylmalonyl-CoA(5-)  (cytoplasm)
   Genes: HK46_RS20450